Shewanella_baltica_S30_bc25_testmultiplegenomes (TheMEMOLab/SalmonMicrobialGenomeAtlas_SMGA): Propanoate metabolism
Organism: Shewanella baltica
9 reactions and 13 genes.
The model file names no subsystems; reactions are grouped by the subsystem or pathway that their identifiers have in BiGG, VMH, KEGG or MetaCyc, so a group may be only a fragment of its pathway.

- Methylisocitrate ⇌ Pyruvate + Succinate in the cytosol. 2S 3R 3 hydroxybutane 1 2 3 tricarboxylate pyruvate lyase succinate forming (EC 4.1.3.30), encoded by Shewanella_baltica_S30_bc25__testmultiplegenomes.RAST.CDS.340.
- CoA + Propinol adenylate → H+ + AMP + Propanoyl-CoA in the cytosol. Propionyladenylate CoA propionyltransferase (EC 6.2.1.1, 6.2.1.17), encoded by Shewanella_baltica_S30_bc25__testmultiplegenomes.RAST.CDS.2746.
- Phosphate + Propanoyl-CoA ⇌ CoA + Propanoyl phosphate in the cytosol. propanoyl CoA phosphate propanoyltransferase (EC 2.3.1.-, 2.3.1.222, 2.3.1.8), encoded by Shewanella_baltica_S30_bc25__testmultiplegenomes.RAST.CDS.1682 or Shewanella_baltica_S30_bc25__testmultiplegenomes.RAST.CDS.1681.
- H2O + Oxaloacetate + Propanoyl-CoA → H+ + CoA + 2-Methylcitrate in the cytosol. propanoyl CoA oxaloacetate C propanoyltransferase thioester hydrolysing 1 carboxyethyl forming (EC 2.3.3.5, 4.1.3.31), encoded by Shewanella_baltica_S30_bc25__testmultiplegenomes.RAST.CDS.338.
- CoA + 2-Oxobutanoate ⇌ Formate + Propanoyl-CoA in the cytosol. propanoyl CoA formate C propanoyltransferase (EC 2.3.1.-, 2.3.1.54), encoded by Shewanella_baltica_S30_bc25__testmultiplegenomes.RAST.CDS.1686.
- Dihydroxyacetone phosphate → Phosphate + Methylglyoxal in the cytosol. glycerone phosphate phosphate lyase methylglyoxal forming (EC 4.2.3.3), encoded by Shewanella_baltica_S30_bc25__testmultiplegenomes.RAST.CDS.3106.
- H+ + NADPH + Methylglyoxal ⇌ NADP+ + Acetol cytosol in the cytosol. R02528 (EC 1.1.1.-), encoded by Shewanella_baltica_S30_bc25__testmultiplegenomes.RAST.CDS.4328.
- H+ + NADH + Propanal ⇌ NAD+ + 1-Propanol in the cytosol. Propane 1 3 diol NAD plus 1 oxidoreductase (EC 1.1.1.1, 1.1.1.202), encoded by Shewanella_baltica_S30_bc25__testmultiplegenomes.RAST.CDS.1283 or Shewanella_baltica_S30_bc25__testmultiplegenomes.RAST.CDS.705 or Shewanella_baltica_S30_bc25__testmultiplegenomes.RAST.CDS.2407 or Shewanella_baltica_S30_bc25__testmultiplegenomes.RAST.CDS.1975.
- Methylisocitrate ⇌ H2O + Cis-2-Methylaconitate in the cytosol. 2S 3R 3 Hydroxybutane 1 2 3 tricarboxylate hydro lyase (EC 4.2.1.99), encoded by Shewanella_baltica_S30_bc25__testmultiplegenomes.RAST.CDS.439.

Genes: Shewanella_baltica_S30_bc25__testmultiplegenomes.RAST.CDS.340, Shewanella_baltica_S30_bc25__testmultiplegenomes.RAST.CDS.1682, Shewanella_baltica_S30_bc25__testmultiplegenomes.RAST.CDS.1681, Shewanella_baltica_S30_bc25__testmultiplegenomes.RAST.CDS.2746, Shewanella_baltica_S30_bc25__testmultiplegenomes.RAST.CDS.338, Shewanella_baltica_S30_bc25__testmultiplegenomes.RAST.CDS.3106, Shewanella_baltica_S30_bc25__testmultiplegenomes.RAST.CDS.1283, Shewanella_baltica_S30_bc25__testmultiplegenomes.RAST.CDS.705, Shewanella_baltica_S30_bc25__testmultiplegenomes.RAST.CDS.2407, Shewanella_baltica_S30_bc25__testmultiplegenomes.RAST.CDS.1975, Shewanella_baltica_S30_bc25__testmultiplegenomes.RAST.CDS.4328, Shewanella_baltica_S30_bc25__testmultiplegenomes.RAST.CDS.439, Shewanella_baltica_S30_bc25__testmultiplegenomes.RAST.CDS.1686